Pyrimidine metabolism - Eubacterium siraeum 70/3
KEGG pathway esu00240
Organism: Eubacterium siraeum 70/3 (Prokaryotes > Bacteria > Clostridia > unclassified Oscillospiraceae)
The steps and any description are KEGG's general ones. This genome's genes are matched to them by orthology.
Class: Metabolism > Nucleotide metabolism

Pyrimidine degradation, uracil => beta-alanine, thymine => 3-aminoisobutanoate (module M00046, partly present):
1) Uracil <=> 5,6-Dihydrouracil. 5,6-Dihydrouracil + NAD+ <=> Uracil + NADH + H+ (R00977, EC 1.3.1.1). Catalysed by dihydropyrimidine dehydrogenase (NAD+) subunit PreA: EUS_26160.
2) 5,6-Dihydrouracil <=> 3-Ureidopropionate. 5,6-Dihydrouracil + H2O <=> 3-Ureidopropionate (R02269, EC 3.5.2.2). Catalysed by dihydropyrimidinase: EUS_26170.
3) 3-Ureidopropionate => beta-Alanine. 3-Ureidopropionate + H2O <=> beta-Alanine + CO2 + Ammonia (R00905, EC 3.5.1.6). Catalysed by beta-ureidopropionase / N-carbamoyl-L-amino-acid hydrolase: EUS_26750.
4) New starting compound: Thymine <=> (R)-5,6-Dihydrothymine. (R)-5,6-Dihydrothymine + NAD+ <=> Thymine + NADH + H+ (R11026, EC 1.3.1.1). Catalysed by dihydropyrimidine dehydrogenase (NAD+) subunit PreA: EUS_26160.
5) (R)-5,6-Dihydrothymine <=> (R)-3-Ureidoisobutyrate. (R)-5,6-Dihydrothymine + H2O <=> (R)-3-Ureidoisobutyrate (R03055, EC 3.5.2.2). Catalysed by dihydropyrimidinase: EUS_26170.
6) (R)-3-Ureidoisobutyrate => (R)-3-Amino-2-methylpropanoate. (R)-3-Ureidoisobutyrate + H2O <=> (R)-3-Amino-2-methylpropanoate + CO2 + Ammonia (R04666, EC 3.5.1.6). Catalysed by beta-ureidopropionase / N-carbamoyl-L-amino-acid hydrolase: EUS_26750.

De novo pyrimidine biosynthesis, glutamine (+ PRPP) => UMP (module M00051, partly present):
1) L-Glutamine => Carbamoyl phosphate. 2 ATP + L-Glutamine + HCO3- + H2O <=> 2 ADP + Orthophosphate + L-Glutamate + Carbamoyl phosphate (R00575, EC 6.3.5.5). Catalysed by carbamoyl-phosphate synthase large subunit: EUS_19930, EUS_16540; carbamoyl-phosphate synthase small subunit: EUS_19940.
2) Carbamoyl phosphate => N-Carbamoyl-L-aspartate. Carbamoyl phosphate + L-Aspartate <=> Orthophosphate + N-Carbamoyl-L-aspartate (R01397, EC 2.1.3.2). Catalysed by aspartate carbamoyltransferase catalytic subunit: EUS_01550.
3) N-Carbamoyl-L-aspartate <=> (S)-Dihydroorotate. (S)-Dihydroorotate + H2O <=> N-Carbamoyl-L-aspartate (R01993, EC 3.5.2.3). Catalysed by dihydroorotase: EUS_19960.
4) (S)-Dihydroorotate <=> Orotate. (S)-Dihydroorotate + NAD+ <=> Orotate + H+ + NADH (R01869, EC 1.3.1.14). Catalysed by dihydroorotate dehydrogenase electron transfer subunit: EUS_19910; dihydroorotate dehydrogenase (NAD+) catalytic subunit: EUS_19900.
5) Orotate + 5-Phospho-alpha-D-ribose 1-diphosphate <=> Orotidine 5'-phosphate. Orotidine 5'-phosphate + Diphosphate <=> Orotate + 5-Phospho-alpha-D-ribose 1-diphosphate (R01870, EC 2.4.2.10). Catalysed by orotate phosphoribosyltransferase: EUS_15880.
6) Orotidine 5'-phosphate => UMP. Orotidine 5'-phosphate <=> UMP + CO2 (R00965, EC 4.1.1.23). Catalysed by orotidine-5'-phosphate decarboxylase: EUS_19950.

Pyrimidine ribonucleotide biosynthesis, UMP => UDP/UTP,CDP/CTP (module M00052, partly present):
1) UMP <=> UDP. ATP + UMP <=> ADP + UDP (R00158, EC 2.7.4.22). Catalysed by uridylate kinase: EUS_07830.
2) UDP <=> UTP. Reaction R00156. No gene is listed for this step.
3) UTP => CTP. ATP + UTP + Ammonia <=> ADP + Orthophosphate + CTP (R00571, EC 6.3.4.2). Catalysed by CTP synthase: EUS_21540. Alternatively: ATP + UTP + L-Glutamine + H2O <=> ADP + Orthophosphate + CTP + L-Glutamate (R00573, EC 6.3.4.2). Catalysed by CTP synthase: EUS_21540.
4) CTP <=> CDP. Reaction R00570. No gene is listed for this step.

Pyrimidine deoxyribonucleotide biosynthesis, UDP => dTTP (module M00938, partly present):
1) UDP => dUDP. Reaction R02018. No gene is listed for this step.
2) dUDP <=> dUTP. Reaction R02331. No gene is listed for this step.
3) dUTP => dUMP. dUTP + H2O <=> dUMP + Diphosphate (R02100, EC 3.6.1.23). Catalysed by dUTP diphosphatase: EUS_14670.
4) dUMP => dTMP. dUMP + 5,10-Methylenetetrahydrofolate <=> Dihydrofolate + dTMP (R02101, EC 2.1.1.45). Catalysed by thymidylate synthase: EUS_22540.
5) dTMP => dTDP. ATP + dTMP <=> ADP + dTDP (R02094, EC 2.7.4.9). Catalysed by dTMP kinase: EUS_16040.
6) dTDP <=> dTTP. Reaction R02093. No gene is listed for this step.

Further reactions:
* Uracil => UMP. UMP + Diphosphate <=> Uracil + 5-Phospho-alpha-D-ribose 1-diphosphate (R00966, EC 2.4.2.9). Catalysed by uracil phosphoribosyltransferase: EUS_00400.
* Uridine => UMP. ATP + Uridine <=> ADP + UMP (R00964, EC 2.7.1.48). Catalysed by uridine kinase: EUS_22390.
* Uridine => UMP. UTP + Uridine <=> UDP + UMP (R00967). Catalysed by uridine kinase: EUS_22390.
* Uridine => UMP. GTP + Uridine <=> GDP + UMP (R00968, EC 2.7.1.48). Catalysed by uridine kinase: EUS_22390.
* Uridine => UMP. ITP + Uridine <=> IDP + UMP (R00970). Catalysed by uridine kinase: EUS_22390.
* Uridine <=> Uracil. Uridine + Orthophosphate <=> Uracil + alpha-D-Ribose 1-phosphate (R01876, EC 2.4.2.3). Catalysed by uridine phosphorylase: EUS_16580.
* Uridine => UMP. dGTP + Uridine <=> dGDP + UMP (R01880). Catalysed by uridine kinase: EUS_22390.
* Uridine => UMP. dTTP + Uridine <=> dTDP + UMP (R02097). Catalysed by uridine kinase: EUS_22390.
* Uridine => UMP. dCTP + Uridine <=> dCDP + UMP (R02327). Catalysed by uridine kinase: EUS_22390.
* Uridine => UMP. dUTP + Uridine <=> dUDP + UMP (R02332). Catalysed by uridine kinase: EUS_22390.
* dUMP => dUDP. ATP + dUMP <=> ADP + dUDP (R02098, EC 2.7.4.9). Catalysed by dTMP kinase: EUS_16040.
* Deoxyuridine <=> Uracil. Deoxyuridine + Orthophosphate <=> Uracil + 2-Deoxy-D-ribose 1-phosphate (R02484, EC 2.4.2.3). Catalysed by uridine phosphorylase: EUS_16580.
* dTTP => dTMP. dTTP + H2O <=> dTMP + Diphosphate (R11323, EC 3.6.1.-). Catalysed by nucleoside triphosphate pyrophosphatase: EUS_11570.
* UTP => UMP. UTP + H2O <=> UMP + Diphosphate (R00662, EC 3.6.1.-). Catalysed by nucleoside triphosphate pyrophosphatase: EUS_11570.
* UTP => dUTP. UTP + Formate <=> dUTP + CO2 + H2O (R11635, EC 1.1.98.6). Catalysed by ribonucleoside-triphosphate reductase (formate): EUS_12420.
* CTP => CMP. CTP + H2O <=> CMP + Diphosphate (R00515, EC 3.6.1.-). Catalysed by nucleoside triphosphate pyrophosphatase: EUS_11570.
* Cytidine => CMP. ATP + Cytidine <=> ADP + CMP (R00513, EC 2.7.1.48). Catalysed by uridine kinase: EUS_22390.
* Cytidine => CMP. UTP + Cytidine <=> UDP + CMP (R00516). Catalysed by uridine kinase: EUS_22390.
* CMP <=> CDP. ATP + CMP <=> ADP + CDP (R00512, EC 2.7.4.25). Catalysed by CMP/dCMP kinase: EUS_23000.
* dCMP => dUMP. dCMP + H2O <=> dUMP + Ammonia (R01663, EC 3.5.4.12). Catalysed by dCMP deaminase: EUS_01330.
* dCMP <=> dCDP. ATP + dCMP <=> ADP + dCDP (R01665, EC 2.7.4.25). Catalysed by CMP/dCMP kinase: EUS_23000.
* Cytidine => CMP. GTP + Cytidine <=> GDP + CMP (R00517, EC 2.7.1.48). Catalysed by uridine kinase: EUS_22390.
* Cytidine => CMP. dATP + Cytidine <=> dADP + CMP (R01548). Catalysed by uridine kinase: EUS_22390.
* Cytidine => CMP. dGTP + Cytidine <=> dGDP + CMP (R02091). Catalysed by uridine kinase: EUS_22390.
* Cytidine => CMP. dCTP + Cytidine <=> dCDP + CMP (R02371). Catalysed by uridine kinase: EUS_22390.
* Cytidine => CMP. dUTP + Cytidine <=> dUDP + CMP (R02372). Catalysed by uridine kinase: EUS_22390.
* CTP => dCTP. CTP + Formate <=> dCTP + CO2 + H2O (R11636, EC 1.1.98.6). Catalysed by ribonucleoside-triphosphate reductase (formate): EUS_12420.
